Streptomycin biosynthesis in Novosphingobium sp. MBES04
Subsystem of 1206458.0 (lanl/friendlyNets), a genome-scale metabolic model of Novosphingobium sp. MBES04. It holds 7 reactions and 5 genes.
The model file names no subsystems; reactions are grouped by the subsystem or pathway that their identifiers have in BiGG, VMH, KEGG or MetaCyc, so a group may be only a fragment of its pathway.

reaction | equation | compartment | EC | gene rule | PMID
rxn00883_c0: 1D-myo-Inositol 3-phosphate phosphohydrolase | Inositol 3-phosphate + H2O → Phosphate + L-Inositol | cytosol | 3.1.3.25 | GAM06210.1 or GAM06993.1 | -
rxn00879_c0: myo-Inositol:NAD+ 2-oxidoreductase | NAD + L-Inositol ⇌ 2-Inosose + NADH + H+ | cytosol | 1.1.1.18 | GAM06716.1 | -
rxn00216_c0: ATP:D-glucose 6-phosphotransferase | ATP + D-Glucose → ADP + H+ + D-glucose-6-phosphate | cytosol | 2.7.1.1, 2.7.1.2 | GAM03276.1 | -
rxn01675_c0: dTTP:alpha-D-glucose-1-phosphate thymidylyltransferase | Glucose-1-phosphate + TTP → PPi + dTDPglucose | cytosol | 2.7.7.24 | - | -
rxn01997_c0: dTDPglucose 4,6-hydro-lyase | dTDPglucose → dTDP-4-oxo-6-deoxy-D-glucose + H2O | cytosol | 4.2.1.46 | GAM06055.1 | -
rxn02000_c0: dTDP-4-dehydro-6-deoxy-D-glucose 3,5-epimerase | dTDP-4-oxo-6-deoxy-D-glucose → dTDP-4-oxo-L-rhamnose | cytosol | 5.1.3.13 | - | -
rxn02003_c0: dTDP-6-deoxy-L-mannose:NADP+ 4-oxidoreductase | NADPH + H+ + dTDP-4-oxo-L-rhamnose → NADP + dTDP-rhamnose | cytosol | 1.1.1.133 | - | -

Genes: GAM06055.1, GAM06716.1, GAM06210.1, GAM06993.1, GAM03276.1